AGORA2 Bacillus mycoides BtB2 4: Biotin metabolism
Organism: Bacillus mycoides BtB2 4
15 reactions and 9 genes.

1. 8-amino-7-oxononanoate synthase, EC 2.3.1.47
   L-alanine + proton + Pimeloyl-CoA <-> 8-Amino-7-oxononanoate + Carbon dioxide + Coenzyme A  (cytosol)

2. adenosylmethionine-8-amino-7-oxononanoate transaminase, EC 2.6.1.62
   8-Amino-7-oxononanoate + S-Adenosyl-L-methionine <-> S-Adenosyl-4-methylthio-2-oxobutanoate + 7,8-Diaminononanoate  (cytosol)
   Genes: 1053197.3.1473.peg or 1053197.3.3279.peg or 1053197.3.4010.peg

3. dethiobiotin synthase, EC 6.3.3.3
   ATP + Carbon dioxide + 7,8-Diaminononanoate -> ADP + Dethiobiotin + 3 proton + hydrogenphosphate  (cytosol)
   Genes: 1053197.3.4009.peg

4. Biotin synthase, EC 2.8.1.6
   S-Adenosyl-L-methionine + Dethiobiotin + Sulfur -> Biotin + 5-Deoxyadenosine + proton + L-methionine  (cytosol)
   Genes: 1053197.3.4005.peg

5. biotin-carboxyl-carrier-protein:carbon-dioxide ligase (ADP-forming)
   Holocarboxylase (biotin covalent bound to Lys residue of apoC) + ATP + Bicarbonate -> ADP + Carboxybiotin-carboxyl-carrier protein + proton + hydrogenphosphate  (cytosol)
   Genes: Bacillus_mycoides_BtB2_4__.RAST.CDS.4132 and unknown gene and Bacillus_mycoides_BtB2_4__.RAST.CDS.4131 and Bacillus_mycoides_BtB2_4__.RAST.CDS.1426

6. Malonyl-CoA methyltransferase BioC, EC 2.1.1.197
   S-Adenosyl-L-methionine + Malonyl-CoA -> S-Adenosyl-L-homocysteine + Malonyl-CoA methyl ester  (cytosol)

7. Malonyl-CoA condensation catalyzed by FabH
   proton + Malonyl-[acyl-carrier protein] + Malonyl-CoA methyl ester -> 3-ketoglutaryl-ACP methyl ester + Carbon dioxide + Coenzyme A  (cytosol)

8. 3-ketoacyl-ACP-reductase (FabG)
   3-ketoglutaryl-ACP methyl ester + proton + Nicotinamide adenine dinucleotide phosphate - reduced -> 3-hydroxyglutaryl-ACP methyl ester + Nicotinamide adenine dinucleotide phosphate  (cytosol)

9. 3-hydroxyacyl-ACP-dehydratase (FabZ)
   3-hydroxyglutaryl-ACP methyl ester -> Enoylglutaryl-ACP methyl ester + Water  (cytosol)

10. Enoyl-ACP-reductase (FabI)
   Enoylglutaryl-ACP methyl ester + proton + Nicotinamide adenine dinucleotide phosphate - reduced -> Glutaryl-ACP methyl ester + Nicotinamide adenine dinucleotide phosphate  (cytosol)

11. Glutaryl-ACP condensation catalyzed by FabB or FabF
   Glutaryl-ACP methyl ester + proton + Malonyl-[acyl-carrier protein] -> 3-ketopimeloyl-ACP methyl ester + acyl carrier protein + Carbon dioxide  (cytosol)

12. 3-ketoacyl-ACP-reductase (FabG)
   3-ketopimeloyl-ACP methyl ester + proton + Nicotinamide adenine dinucleotide phosphate - reduced -> 3-hydroxypimeloyl-ACP methyl ester + Nicotinamide adenine dinucleotide phosphate  (cytosol)

13. 3-hydroxyacyl-ACP-dehydratase (FabZ)
   3-hydroxypimeloyl-ACP methyl ester -> Enoylpimeloyl-ACP methyl ester + Water  (cytosol)

14. Enoyl-ACP-reductase (FabI)
   Enoylpimeloyl-ACP methyl ester + proton + Nicotinamide adenine dinucleotide phosphate - reduced -> Nicotinamide adenine dinucleotide phosphate + Pimeloyl-ACP methyl ester  (cytosol)

15. Cleavage of ester from pimeloyl-ACP methyl ester (BioH), EC 3.1.1.85
   Water + Pimeloyl-ACP methyl ester -> proton + methanol + Pimeloyl-ACP  (cytosol)
   Genes: 1053197.3.4007_4.peg